Metabolic pathways - Serratia sp. FGI94 (part 4 of 10)
KEGG pathway smaf01100
Organism: Serratia sp. FGI94 (Prokaryotes > Bacteria > Enterobacteria > Serratia)
Genes are placed on KEGG's reference pathway by orthology. The organism may not use every step.

## UDP-MurNAc biosynthesis, Fru-6P => UDP-MurNAc (module M00995, complete in this genome)
5) UDP-N-acetyl-alpha-D-glucosamine <=> UDP-N-acetyl-3-(1-carboxyvinyl)-D-glucosamine. Phosphoenolpyruvate + UDP-N-acetyl-alpha-D-glucosamine <=> UDP-N-acetyl-3-(1-carboxyvinyl)-D-glucosamine + Orthophosphate (R00660, EC 2.5.1.7). Catalysed by UDP-N-acetylglucosamine 1-carboxyvinyltransferase: D781_4094.
6) UDP-N-acetyl-3-(1-carboxyvinyl)-D-glucosamine <=> UDP-N-acetylmuramate. UDP-N-acetylmuramate + NAD+ <=> UDP-N-acetyl-3-(1-carboxyvinyl)-D-glucosamine + NADH + H+ (R03191, EC 1.3.1.98). Catalysed by UDP-N-acetylmuramate dehydrogenase: D781_0239. Alternatively: UDP-N-acetylmuramate + NADP+ <=> UDP-N-acetyl-3-(1-carboxyvinyl)-D-glucosamine + NADPH + H+ (R03192, EC 1.3.1.98). Catalysed by UDP-N-acetylmuramate dehydrogenase: D781_0239.

## Tryptophan biosynthesis, chorismate => tryptophan (module M00023, complete in this genome)
1) Chorismate <=> Anthranilate. Chorismate + Ammonia <=> Anthranilate + Pyruvate + H2O (R00985, EC 4.1.3.27). Catalysed by anthranilate synthase component I: D781_2417; anthranilate synthase component II: D781_2418. Alternatively: Chorismate + L-Glutamine <=> Anthranilate + Pyruvate + L-Glutamate (R00986, EC 4.1.3.27). Catalysed by anthranilate synthase component I: D781_2417; anthranilate synthase component II: D781_2418.
2) Anthranilate <=> N-(5-Phospho-D-ribosyl)anthranilate. N-(5-Phospho-D-ribosyl)anthranilate + Diphosphate <=> Anthranilate + 5-Phospho-alpha-D-ribose 1-diphosphate (R01073, EC 2.4.2.18). Catalysed by anthranilate phosphoribosyltransferase: D781_2419.
3) N-(5-Phospho-D-ribosyl)anthranilate <=> 1-(2-Carboxyphenylamino)-1-deoxy-D-ribulose 5-phosphate (R03509, EC 5.3.1.24). Catalysed by indole-3-glycerol phosphate synthase / phosphoribosylanthranilate isomerase: D781_2420.
4) 1-(2-Carboxyphenylamino)-1-deoxy-D-ribulose 5-phosphate <=> Indoleglycerol phosphate. 1-(2-Carboxyphenylamino)-1-deoxy-D-ribulose 5-phosphate <=> Indoleglycerol phosphate + CO2 + H2O (R03508, EC 4.1.1.48). Catalysed by indole-3-glycerol phosphate synthase / phosphoribosylanthranilate isomerase: D781_2420.
5) Indoleglycerol phosphate <=> L-Tryptophan. L-Serine + Indoleglycerol phosphate <=> L-Tryptophan + D-Glyceraldehyde 3-phosphate + H2O (R02722, EC 4.2.1.20). Catalysed by tryptophan synthase alpha chain: D781_2422; tryptophan synthase beta chain: D781_2421.

## De novo pyrimidine biosynthesis, glutamine (+ PRPP) => UMP (module M00051, complete in this genome)
1) L-Glutamine <=> Carbamoyl phosphate. 2 ATP + L-Glutamine + HCO3- + H2O <=> 2 ADP + Orthophosphate + L-Glutamate + Carbamoyl phosphate (R00575, EC 6.3.5.5). Catalysed by carbamoyl-phosphate synthase large subunit: D781_0657; carbamoyl-phosphate synthase small subunit: D781_0656.
2) Carbamoyl phosphate <=> N-Carbamoyl-L-aspartate. Carbamoyl phosphate + L-Aspartate <=> Orthophosphate + N-Carbamoyl-L-aspartate (R01397, EC 2.1.3.2). Catalysed by aspartate carbamoyltransferase catalytic subunit: D781_0460; aspartate carbamoyltransferase regulatory subunit: D781_0459.
3) N-Carbamoyl-L-aspartate <=> (S)-Dihydroorotate. (S)-Dihydroorotate + H2O <=> N-Carbamoyl-L-aspartate (R01993, EC 3.5.2.3). Catalysed by dihydroorotase: D781_1806, D781_4118.
4) (S)-Dihydroorotate <=> Orotate. (S)-Dihydroorotate + Quinone <=> Orotate + Hydroquinone (R01868, EC 1.3.5.2). Catalysed by dihydroorotate dehydrogenase: D781_1646.
5) Orotate + 5-Phospho-alpha-D-ribose 1-diphosphate <=> Orotidine 5'-phosphate. Orotidine 5'-phosphate + Diphosphate <=> Orotate + 5-Phospho-alpha-D-ribose 1-diphosphate (R01870, EC 2.4.2.10). Catalysed by orotate phosphoribosyltransferase: D781_4512.
6) Orotidine 5'-phosphate <=> UMP. Orotidine 5'-phosphate <=> UMP + CO2 (R00965, EC 4.1.1.23). Catalysed by orotidine-5'-phosphate decarboxylase: D781_2397.

## Glyoxylate cycle (module M00012, complete in this genome)
1) Acetyl-CoA + Oxaloacetate <=> Citrate. Reaction R00351 (D781_1184), as in step 1 of module M00009.
2) Citrate <=> cis-Aconitate. Reaction R01325 (D781_3745, D781_2403), as in step 2 of module M00009.
3) cis-Aconitate <=> Isocitrate. Reaction R01900 (D781_3745, D781_2403), as in step 2 of module M00009.
4) Isocitrate <=> Glyoxylate. Isocitrate <=> Succinate + Glyoxylate (R00479, EC 4.1.3.1). Catalysed by isocitrate/methylisocitrate lyase: D781_4219.
5) Acetyl-CoA + Glyoxylate <=> (S)-Malate. (S)-Malate + CoA <=> Acetyl-CoA + H2O + Glyoxylate (R00472, EC 2.3.3.9). Catalysed by malate synthase: D781_4220.
6) (S)-Malate <=> Oxaloacetate. Reaction R00342 (D781_0371), as in step 10 of module M00009.

## Threonine biosynthesis, aspartate => homoserine => threonine (module M00018, complete in this genome)
1) L-Aspartate <=> 4-Phospho-L-aspartate. Reaction R00480 (D781_4208, D781_0633, D781_4453), as in step 1 of module M00016.
2) 4-Phospho-L-aspartate <=> L-Aspartate 4-semialdehyde. Reaction R02291 (D781_4361), as in step 2 of module M00016.
3) L-Aspartate 4-semialdehyde <=> L-Homoserine. L-Homoserine + NAD+ <=> L-Aspartate 4-semialdehyde + NADH + H+ (R01773, EC 1.1.1.3). Catalysed by bifunctional aspartokinase / homoserine dehydrogenase 1: D781_0633; bifunctional aspartokinase / homoserine dehydrogenase 2: D781_4453. Alternatively: L-Homoserine + NADP+ <=> L-Aspartate 4-semialdehyde + NADPH + H+ (R01775, EC 1.1.1.3). Catalysed by bifunctional aspartokinase / homoserine dehydrogenase 1: D781_0633; bifunctional aspartokinase / homoserine dehydrogenase 2: D781_4453.
4) L-Homoserine <=> O-Phospho-L-homoserine. ATP + L-Homoserine <=> ADP + O-Phospho-L-homoserine (R01771, EC 2.7.1.39). Catalysed by homoserine kinase: D781_0634.
5) O-Phospho-L-homoserine <=> L-Threonine. O-Phospho-L-homoserine + H2O <=> L-Threonine + Orthophosphate (R01466, EC 4.2.3.1). Catalysed by threonine synthase: D781_0635.

## Und-P-alpha-L-Ara4N biosynthesis, UDP-Glc => UDP-L-Ara4FN => Und-P-alpha-L-Ara4N (module M00761, complete in this genome)
1) UDP-glucose <=> UDP-glucuronate. UDP-glucose + H2O + 2 NAD+ <=> UDP-glucuronate + 2 NADH + 2 H+ (R00286, EC 1.1.1.22). Catalysed by UDPglucose 6-dehydrogenase: D781_2451.
2) UDP-glucuronate <=> UDP-L-Ara4O. UDP-glucuronate + NAD+ <=> UDP-L-Ara4O + CO2 + NADH + H+ (R07658, EC 1.1.1.305). Catalysed by UDP-4-amino-4-deoxy-L-arabinose formyltransferase / UDP-glucuronic acid dehydrogenase (UDP-4-keto-hexauronic acid decarboxylating): D781_1987.
3) UDP-L-Ara4O <=> UDP-L-Ara4N. UDP-L-Ara4O + L-Glutamate <=> UDP-L-Ara4N + 2-Oxoglutarate (R07659, EC 2.6.1.87). Catalysed by UDP-4-amino-4-deoxy-L-arabinose-oxoglutarate aminotransferase: D781_1985.
4) UDP-L-Ara4N <=> UDP-L-Ara4FN. 10-Formyltetrahydrofolate + UDP-L-Ara4N <=> Tetrahydrofolate + UDP-L-Ara4FN (R07660, EC 2.1.2.13). Catalysed by UDP-4-amino-4-deoxy-L-arabinose formyltransferase / UDP-glucuronic acid dehydrogenase (UDP-4-keto-hexauronic acid decarboxylating): D781_1987.
5) UDP-L-Ara4FN <=> Undecaprenyl phosphate alpha-L-Ara4FN. UDP-L-Ara4FN + di-trans,poly-cis-Undecaprenyl phosphate <=> Undecaprenyl phosphate alpha-L-Ara4FN + UDP (R07661, EC 2.4.2.53). Catalysed by undecaprenyl-phosphate 4-deoxy-4-formamido-L-arabinose transferase: D781_1986.
6) Undecaprenyl phosphate alpha-L-Ara4FN <=> Undecaprenyl phosphate alpha-L-Ara4N. Undecaprenyl phosphate alpha-L-Ara4FN + H2O <=> Undecaprenyl phosphate alpha-L-Ara4N + Formate (R07662, EC 3.5.1.-). Catalysed by undecaprenyl phosphate-alpha-L-ara4FN deformylase: D781_1988.

## Pyrimidine deoxyribonucleotide biosynthesis, UDP => dTTP (module M00938, complete in this genome)
1) UDP <=> dUDP. Reaction R02018 (D781_3063, D781_3464, D781_3064, D781_3465), as in step 7 of module M00053.
2) dUDP <=> dUTP. Reaction R02331 (D781_3366), as in step 8 of module M00053.
3) dUTP <=> dUMP. dUTP + H2O <=> dUMP + Diphosphate (R02100, EC 3.6.1.23). Catalysed by dUTP diphosphatase: D781_4509.
4) dUMP <=> dTMP. dUMP + 5,10-Methylenetetrahydrofolate <=> Dihydrofolate + dTMP (R02101, EC 2.1.1.45). Catalysed by thymidylate synthase: D781_3564.
5) dTMP <=> dTDP. ATP + dTMP <=> ADP + dTDP (R02094, EC 2.7.4.9). Catalysed by dTMP kinase: D781_1821.
6) dTDP <=> dTTP. ATP + dTDP <=> ADP + dTTP (R02093, EC 2.7.4.6). Catalysed by nucleoside-diphosphate kinase: D781_3366.

## Adenine ribonucleotide degradation, AMP => Urate (module M00958, complete in this genome)
1) AMP <=> IMP. Reaction R00181. No gene is listed for this step.
2) IMP <=> Inosine. IMP + H2O <=> Inosine + Orthophosphate (R01126, EC 3.1.3.5, 3.1.3.-). Catalysed by 5'-nucleotidase: D781_1149; 5'/3'-nucleotidase: D781_0516, D781_0783; 5'-nucleotidase / UDP-sugar diphosphatase: D781_1070; GMP/IMP 5'-nucleotidase: D781_4334.
3) From the substrate of step 1: AMP <=> Adenosine. AMP + H2O <=> Adenosine + Orthophosphate (R00183, EC 3.1.3.5). Catalysed by 5'-nucleotidase: D781_1149; 5'/3'-nucleotidase: D781_0516, D781_0783; 5'-nucleotidase / UDP-sugar diphosphatase: D781_1070.
4) Adenosine <=> Inosine. Adenosine + H2O <=> Inosine + Ammonia (R01560, EC 3.5.4.4). Catalysed by adenosine deaminase: D781_2379; purine-nucleoside/S-methyl-5'-thioadenosine phosphorylase / adenosine deaminase: D781_0846.
5) Inosine <=> Hypoxanthine. Inosine + Orthophosphate <=> Hypoxanthine + alpha-D-Ribose 1-phosphate (R01863, EC 2.4.2.1). Catalysed by purine-nucleoside phosphorylase: D781_0614; purine-nucleoside/S-methyl-5'-thioadenosine phosphorylase / adenosine deaminase: D781_0846; purine/pyrimidine-nucleoside phosphorylase: D781_0959.
6) Hypoxanthine <=> Xanthine. Hypoxanthine + NAD+ + H2O <=> Xanthine + NADH + H+ (R01768, EC 1.17.1.4). Catalysed by xanthine dehydrogenase small subunit: D781_2350; xanthine dehydrogenase large subunit: D781_2349.
7) Xanthine <=> Urate. Xanthine + NAD+ + H2O <=> Urate + NADH + H+ (R02103, EC 1.17.1.4). Catalysed by xanthine dehydrogenase small subunit: D781_2350; xanthine dehydrogenase large subunit: D781_2349.

## Ornithine biosynthesis, glutamate => ornithine (module M00028, complete in this genome)
1) L-Glutamate <=> N-Acetyl-L-glutamate. Acetyl-CoA + L-Glutamate <=> CoA + N-Acetyl-L-glutamate (R00259, EC 2.3.1.1). Catalysed by amino-acid N-acetyltransferase: D781_3555.
2) N-Acetyl-L-glutamate <=> N-Acetyl-L-glutamate 5-phosphate. ATP + N-Acetyl-L-glutamate <=> ADP + N-Acetyl-L-glutamate 5-phosphate (R02649, EC 2.7.2.8). Catalysed by acetylglutamate kinase: D781_4445.
3) N-Acetyl-L-glutamate 5-phosphate <=> N-Acetyl-L-glutamate 5-semialdehyde. N-Acetyl-L-glutamate 5-semialdehyde + Orthophosphate + NADP+ <=> N-Acetyl-L-glutamate 5-phosphate + NADPH + H+ (R03443, EC 1.2.1.38). Catalysed by N-acetyl-gamma-glutamyl-phosphate reductase: D781_4446.
4) N-Acetyl-L-glutamate 5-semialdehyde <=> N-Acetylornithine. N-Acetylornithine + 2-Oxoglutarate <=> N-Acetyl-L-glutamate 5-semialdehyde + L-Glutamate (R02283, EC 2.6.1.11). Catalysed by acetylornithine/N-succinyldiaminopimelate aminotransferase: D781_4301.
5) N-Acetylornithine <=> L-Ornithine. N-Acetylornithine + H2O <=> Acetate + L-Ornithine (R00669, EC 3.5.1.16). Catalysed by acetylornithine deacetylase: D781_0530, D781_4447.

## Guanine ribonucleotide biosynthesis, IMP => GDP,GTP (module M00050, complete in this genome)
1) IMP <=> Xanthosine 5'-phosphate. IMP + NAD+ + H2O <=> Xanthosine 5'-phosphate + NADH + H+ (R01130, EC 1.1.1.205). Catalysed by IMP dehydrogenase: D781_3349.
2) Xanthosine 5'-phosphate <=> GMP. ATP + Xanthosine 5'-phosphate + Ammonia <=> AMP + Diphosphate + GMP (R01230, EC 6.3.5.2). Catalysed by GMP synthase (glutamine-hydrolysing): D781_3348, D781_4041. Alternatively: ATP + Xanthosine 5'-phosphate + L-Glutamine + H2O <=> AMP + Diphosphate + GMP + L-Glutamate (R01231, EC 6.3.5.2). Catalysed by GMP synthase (glutamine-hydrolysing): D781_3348, D781_4041.
3) GMP <=> GDP. ATP + GMP <=> ADP + GDP (R00332, EC 2.7.4.8). Catalysed by guanylate kinase: D781_4530.
4) GDP <=> GTP. ATP + GDP <=> ADP + GTP (R00330, EC 2.7.4.6). Catalysed by nucleoside-diphosphate kinase: D781_3366.

## Pyrimidine ribonucleotide biosynthesis, UMP => UDP/UTP,CDP/CTP (module M00052, complete in this genome)
1) UMP <=> UDP. ATP + UMP <=> ADP + UDP (R00158, EC 2.7.4.22). Catalysed by uridylate kinase: D781_3526.
2) UDP <=> UTP. ATP + UDP <=> ADP + UTP (R00156, EC 2.7.4.6). Catalysed by nucleoside-diphosphate kinase: D781_3366.
3) UTP <=> CTP. ATP + UTP + Ammonia <=> ADP + Orthophosphate + CTP (R00571, EC 6.3.4.2). Catalysed by CTP synthase: D781_0755. Alternatively: ATP + UTP + L-Glutamine + H2O <=> ADP + Orthophosphate + CTP + L-Glutamate (R00573, EC 6.3.4.2). Catalysed by CTP synthase: D781_0755.
4) CTP <=> CDP. ATP + CDP <=> ADP + CTP (R00570, EC 2.7.4.6). Catalysed by nucleoside-diphosphate kinase: D781_3366.

## GABA biosynthesis, prokaryotes, putrescine => GABA (module M00136, complete in this genome)
1) Putrescine <=> gamma-L-Glutamylputrescine. ATP + L-Glutamate + Putrescine <=> ADP + Orthophosphate + gamma-L-Glutamylputrescine (R07414, EC 6.3.1.11). Catalysed by gamma-glutamylputrescine synthase: D781_0539, D781_1892.
2) gamma-L-Glutamylputrescine <=> gamma-Glutamyl-gamma-aminobutyraldehyde. gamma-L-Glutamylputrescine + H2O + Oxygen <=> gamma-Glutamyl-gamma-aminobutyraldehyde + Ammonia + Hydrogen peroxide (R07415, EC 1.4.3.-). Catalysed by gamma-glutamylputrescine oxidase: D781_0555, D781_1888.
3) gamma-Glutamyl-gamma-aminobutyraldehyde <=> 4-(L-gamma-Glutamylamino)butanoate. gamma-Glutamyl-gamma-aminobutyraldehyde + NAD+ + H2O <=> 4-(L-gamma-Glutamylamino)butanoate + NADH + H+ (R07417, EC 1.2.1.99). Catalysed by 4-(gamma-glutamylamino)butanal dehydrogenase: D781_1889, D781_2043. Alternatively: gamma-Glutamyl-gamma-aminobutyraldehyde + NADP+ + H2O <=> 4-(L-gamma-Glutamylamino)butanoate + NADPH + H+ (R07418, EC 1.2.1.99). Catalysed by 4-(gamma-glutamylamino)butanal dehydrogenase: D781_1889, D781_2043.
4) 4-(L-gamma-Glutamylamino)butanoate <=> 4-Aminobutanoate. 4-(L-gamma-Glutamylamino)butanoate + H2O <=> 4-Aminobutanoate + L-Glutamate (R07419, EC 3.5.1.94). Catalysed by gamma-glutamyl-gamma-aminobutyrate hydrolase: D781_1891.

## Glucuronate degradation, glucuronate => pyruvate + glyceraldehyde-3P (module M00061, complete in this genome)
1) D-Glucuronate <=> D-Fructuronate (R01482, EC 5.3.1.12). Catalysed by glucuronate isomerase: D781_4046.
2) D-Fructuronate <=> D-Mannonate. D-Mannonate + NAD+ <=> D-Fructuronate + NADH + H+ (R02454, EC 1.1.1.57). Catalysed by fructuronate reductase: D781_2990.
3) D-Mannonate <=> 2-Dehydro-3-deoxy-D-gluconate. D-Mannonate <=> 2-Dehydro-3-deoxy-D-gluconate + H2O (R05606, EC 4.2.1.8). Catalysed by mannonate dehydratase: D781_2989; mannonate dehydratase: D781_3317.
4) 2-Dehydro-3-deoxy-D-gluconate <=> 2-Dehydro-3-deoxy-6-phospho-D-gluconate. ATP + 2-Dehydro-3-deoxy-D-gluconate <=> ADP + 2-Dehydro-3-deoxy-6-phospho-D-gluconate (R01541, EC 2.7.1.45). Catalysed by 2-dehydro-3-deoxygluconokinase: D781_0016, D781_4409.
5) 2-Dehydro-3-deoxy-6-phospho-D-gluconate <=> Pyruvate + D-Glyceraldehyde 3-phosphate. 2-Dehydro-3-deoxy-6-phospho-D-gluconate <=> D-Glyceraldehyde 3-phosphate + Pyruvate (R05605, EC 4.1.2.14). Catalysed by 2-dehydro-3-deoxyphosphogluconate aldolase / (4S)-4-hydroxy-2-oxoglutarate aldolase: D781_2510, D781_4217.

## ADP-LDmanHep biosynthesis, sedoheptulose-7P => ADP-LDmanHep (module M00064, complete in this genome)
1) Sedoheptulose 7-phosphate <=> D-glycero-beta-D-manno-Heptose 7-phosphate (R05645, EC 5.3.1.28). Catalysed by D-sedoheptulose 7-phosphate isomerase: D781_0898.
2) D-glycero-beta-D-manno-Heptose 7-phosphate <=> D-glycero-beta-D-manno-Heptose 1,7-bisphosphate. ATP + D-glycero-beta-D-manno-Heptose 7-phosphate <=> ADP + D-glycero-beta-D-manno-Heptose 1,7-bisphosphate (R05646, EC 2.7.1.167). Catalysed by D-beta-D-heptose 7-phosphate kinase / D-beta-D-heptose 1-phosphate adenosyltransferase: D781_4011.
3) D-glycero-beta-D-manno-Heptose 1,7-bisphosphate <=> D-glycero-beta-D-manno-Heptose 1-phosphate. D-glycero-beta-D-manno-Heptose 1,7-bisphosphate + H2O <=> D-glycero-beta-D-manno-Heptose 1-phosphate + Orthophosphate (R05647, EC 3.1.3.82). Catalysed by D-glycero-D-manno-heptose 1,7-bisphosphate phosphatase: D781_3493.
4) D-glycero-beta-D-manno-Heptose 1-phosphate <=> ADP-D-glycero-beta-D-manno-heptose. ATP + D-glycero-beta-D-manno-Heptose 1-phosphate <=> Diphosphate + ADP-D-glycero-beta-D-manno-heptose (R05644, EC 2.7.7.70). Catalysed by D-beta-D-heptose 7-phosphate kinase / D-beta-D-heptose 1-phosphate adenosyltransferase: D781_4011.
5) ADP-D-glycero-beta-D-manno-heptose <=> ADP-L-glycero-beta-D-manno-heptose (R05176, EC 5.1.3.20). Catalysed by ADP-L-glycero-D-manno-heptose 6-epimerase: D781_4490.

## Histidine degradation, histidine => N-formiminoglutamate => glutamate (module M00045, complete in this genome)
1) L-Histidine <=> Urocanate. L-Histidine <=> Urocanate + Ammonia (R01168, EC 4.3.1.3). Catalysed by histidine ammonia-lyase: D781_0761.
2) Urocanate <=> 4-Imidazolone-5-propanoate. 4-Imidazolone-5-propanoate <=> Urocanate + H2O (R02914, EC 4.2.1.49). Catalysed by urocanate hydratase: D781_0762.
3) 4-Imidazolone-5-propanoate <=> N-Formimino-L-glutamate. 4-Imidazolone-5-propanoate + H2O <=> N-Formimino-L-glutamate (R02288, EC 3.5.2.7). Catalysed by imidazolonepropionase: D781_1903.
4) N-Formimino-L-glutamate <=> N-Formyl-L-glutamate. N-Formimino-L-glutamate + H2O <=> N-Formyl-L-glutamate + Ammonia (R02286, EC 3.5.3.13). Catalysed by formimidoylglutamate deiminase: D781_1905.
5) N-Formyl-L-glutamate <=> L-Glutamate. N-Formyl-L-glutamate + H2O <=> Formate + L-Glutamate (R00525, EC 3.5.1.68). Catalysed by N-formylglutamate deformylase: D781_1902.

## Pantothenate biosynthesis, valine/L-aspartate => pantothenate (module M00119, complete in this genome)
1) L-Valine <=> 3-Methyl-2-oxobutanoic acid. Reaction R01214 (D781_4416), as in step 5 of module M00019.
2) 3-Methyl-2-oxobutanoic acid <=> 2-Dehydropantoate. 5,10-Methylenetetrahydrofolate + 3-Methyl-2-oxobutanoic acid + H2O <=> Tetrahydrofolate + 2-Dehydropantoate (R01226, EC 2.1.2.11). Catalysed by 3-methyl-2-oxobutanoate hydroxymethyltransferase: D781_3715.
3) 2-Dehydropantoate <=> (R)-Pantoate. (R)-Pantoate + NADP+ <=> 2-Dehydropantoate + NADPH + H+ (R02472, EC 1.1.1.169). Catalysed by 2-dehydropantoate 2-reductase: D781_0995, D781_1379.
4) New starting compound: L-Aspartate <=> beta-Alanine. L-Aspartate <=> beta-Alanine + CO2 (R00489, EC 4.1.1.11). Catalysed by aspartate 1-decarboxylase: D781_3717.
5) (R)-Pantoate + beta-Alanine <=> Pantothenate. ATP + (R)-Pantoate + beta-Alanine <=> AMP + Diphosphate + Pantothenate (R02473, EC 6.3.2.1). Catalysed by pantoate--beta-alanine ligase: D781_3716.

## Coenzyme A biosynthesis, pantothenate => CoA (module M00120, complete in this genome)
1) Pantothenate <=> D-4'-Phosphopantothenate. ATP + Pantothenate <=> ADP + D-4'-Phosphopantothenate (R03018, EC 2.7.1.33). Catalysed by type I pantothenate kinase: D781_0241.
2) D-4'-Phosphopantothenate <=> (R)-4'-Phosphopantothenoyl-L-cysteine. CTP + D-4'-Phosphopantothenate + L-Cysteine <=> CMP + Diphosphate + (R)-4'-Phosphopantothenoyl-L-cysteine (R04231, EC 6.3.2.5). Catalysed by phosphopantothenoylcysteine decarboxylase / phosphopantothenate---cysteine ligase: D781_4508.
3) (R)-4'-Phosphopantothenoyl-L-cysteine <=> Pantetheine 4'-phosphate. (R)-4'-Phosphopantothenoyl-L-cysteine <=> Pantetheine 4'-phosphate + CO2 (R03269, EC 4.1.1.36). Catalysed by phosphopantothenoylcysteine decarboxylase / phosphopantothenate---cysteine ligase: D781_4508.
4) Pantetheine 4'-phosphate <=> Dephospho-CoA. ATP + Pantetheine 4'-phosphate <=> Diphosphate + Dephospho-CoA (R03035, EC 2.7.7.3). Catalysed by pantetheine-phosphate adenylyltransferase: D781_4503.
5) Dephospho-CoA <=> CoA. ATP + Dephospho-CoA <=> ADP + CoA (R00130, EC 2.7.1.24). Catalysed by dephospho-CoA kinase: D781_0728.

## Biotin biosynthesis, pimeloyl-ACP/CoA => biotin (module M00123, complete in this genome)
1) Pimeloyl-[acyl-carrier protein] <=> 8-Amino-7-oxononanoate. Pimeloyl-[acyl-carrier protein] + L-Alanine <=> 8-Amino-7-oxononanoate + Acyl-carrier protein + CO2 (R10124, EC 2.3.1.47). Catalysed by 8-amino-7-oxononanoate synthase: D781_1238.
2) New starting compound: Pimeloyl-CoA <=> 8-Amino-7-oxononanoate. Pimeloyl-CoA + L-Alanine <=> 8-Amino-7-oxononanoate + CoA + CO2 (R03210, EC 2.3.1.47). Catalysed by 8-amino-7-oxononanoate synthase: D781_1238.
3) 8-Amino-7-oxononanoate <=> 7,8-Diaminononanoate. S-Adenosyl-L-methionine + 8-Amino-7-oxononanoate <=> S-Adenosyl-4-methylthio-2-oxobutanoate + 7,8-Diaminononanoate (R03231, EC 2.6.1.62). Catalysed by adenosylmethionine---8-amino-7-oxononanoate aminotransferase: D781_1236.
4) 7,8-Diaminononanoate <=> Dethiobiotin. ATP + 7,8-Diaminononanoate + CO2 <=> ADP + Orthophosphate + Dethiobiotin (R03182, EC 6.3.3.3). Catalysed by dethiobiotin synthetase: D781_1240, D781_2365.
5) Dethiobiotin <=> Biotin. Dethiobiotin + Sulfur donor + 2 S-Adenosyl-L-methionine + 2 e- + 2 H+ <=> Biotin + 2 L-Methionine + 2 5'-Deoxyadenosine (R01078, EC 2.8.1.6). Catalysed by biotin synthase: D781_1237.

## Homoprotocatechuate degradation, homoprotocatechuate => 2-oxohept-3-enedioate (module M00533, complete in this genome)
1) 3,4-Dihydroxyphenylacetate <=> 2-Hydroxy-5-carboxymethylmuconate semialdehyde. 3,4-Dihydroxyphenylacetate + Oxygen <=> 2-Hydroxy-5-carboxymethylmuconate semialdehyde (R03303, EC 1.13.11.15). Catalysed by 3,4-dihydroxyphenylacetate 2,3-dioxygenase: D781_0572.
2) 2-Hydroxy-5-carboxymethylmuconate semialdehyde <=> 5-Carboxymethyl-2-hydroxymuconate. 2-Hydroxy-5-carboxymethylmuconate semialdehyde + NAD+ + H2O <=> 5-Carboxymethyl-2-hydroxymuconate + NADH + H+ (R04418, EC 1.2.1.60). Catalysed by 5-carboxymethyl-2-hydroxymuconic-semialdehyde dehydrogenase: D781_0571.
3) 5-Carboxymethyl-2-hydroxymuconate <=> 5-Carboxy-2-oxohept-3-enedioate (R04379, EC 5.3.3.10). Catalysed by 5-carboxymethyl-2-hydroxymuconate isomerase: D781_0573.
4) 5-Carboxy-2-oxohept-3-enedioate <=> 2-Hydroxyhepta-2,4-dienedioate. 5-Carboxy-2-oxohept-3-enedioate <=> 2-Hydroxyhepta-2,4-dienedioate + CO2 (R04380, EC 4.1.1.68). Catalysed by 5-oxopent-3-ene-1,2,5-tricarboxylate decarboxylase / 2-hydroxyhepta-2,4-diene-1,7-dioate isomerase: D781_0569, D781_0570.
5) 2-Hydroxyhepta-2,4-dienedioate <=> 2-Oxohept-3-enedioate. 2-Oxohept-3-enedioate <=> 2-Hydroxyhepta-2,4-dienedioate (R04134, EC 5.3.3.-). Catalysed by 5-oxopent-3-ene-1,2,5-tricarboxylate decarboxylase / 2-hydroxyhepta-2,4-diene-1,7-dioate isomerase: D781_0569, D781_0570.

## Arginine succinyltransferase pathway, arginine => glutamate (module M00879, complete in this genome)
1) L-Arginine <=> N2-Succinyl-L-arginine. Succinyl-CoA + L-Arginine <=> CoA + N2-Succinyl-L-arginine (R00832, EC 2.3.1.109). Catalysed by arginine N-succinyltransferase: D781_1033, D781_2662.
2) N2-Succinyl-L-arginine <=> N2-Succinyl-L-ornithine. N2-Succinyl-L-arginine + 2 H2O <=> N2-Succinyl-L-ornithine + CO2 + 2 Ammonia (R04189, EC 3.5.3.23). Catalysed by succinylarginine dihydrolase: D781_1034, D781_2660.
3) N2-Succinyl-L-ornithine <=> N-Succinyl-L-glutamate 5-semialdehyde. N2-Succinyl-L-ornithine + 2-Oxoglutarate <=> N-Succinyl-L-glutamate 5-semialdehyde + L-Glutamate (R04217, EC 2.6.1.81). Catalysed by succinylornithine aminotransferase: D781_2663.
4) N-Succinyl-L-glutamate 5-semialdehyde <=> N-Succinyl-L-glutamate. N-Succinyl-L-glutamate 5-semialdehyde + NAD+ + H2O <=> N-Succinyl-L-glutamate + NADH + H+ (R05049, EC 1.2.1.71). Catalysed by succinylglutamic semialdehyde dehydrogenase: D781_2661.
5) N-Succinyl-L-glutamate <=> L-Glutamate. N-Succinyl-L-glutamate + H2O <=> L-Glutamate + Succinate (R00411, EC 3.5.1.96). Catalysed by succinylglutamate desuccinylase: D781_2659.

## Molybdenum cofactor biosynthesis, GTP => molybdenum cofactor (module M00880, complete in this genome)
1) GTP <=> (8S)-3',8-Cyclo-7,8-dihydroguanosine 5'-triphosphate. GTP + S-Adenosyl-L-methionine + Reduced acceptor <=> (8S)-3',8-Cyclo-7,8-dihydroguanosine 5'-triphosphate + 5'-Deoxyadenosine + L-Methionine + Acceptor (R09394, EC 4.1.99.22). Catalysed by GTP 3',8-cyclase: D781_1245, D781_2832.
2) (8S)-3',8-Cyclo-7,8-dihydroguanosine 5'-triphosphate <=> Precursor Z. (8S)-3',8-Cyclo-7,8-dihydroguanosine 5'-triphosphate + H2O <=> Precursor Z + Diphosphate (R11372, EC 4.6.1.17). Catalysed by cyclic pyranopterin monophosphate synthase: D781_1247.
3) Precursor Z <=> Molybdopterin. Precursor Z + 2 Thiocarboxy-[sulfur-carrier protein] <=> Molybdopterin + 2 Sulfur-carrier protein (R09395, EC 2.8.1.12). Catalysed by molybdopterin synthase catalytic subunit: D781_1249, D781_2830.
4) Molybdopterin <=> Adenylated molybdopterin. ATP + Molybdopterin <=> Diphosphate + Adenylated molybdopterin (R09726, EC 2.7.7.75). Catalysed by molybdopterin adenylyltransferase: D781_1246; molybdopterin adenylyltransferase: D781_0639.
5) Adenylated molybdopterin <=> Molybdoenzyme molybdenum cofactor. Adenylated molybdopterin + Molybdate <=> Molybdoenzyme molybdenum cofactor + AMP + H2O (R09735, EC 2.10.1.1). Catalysed by molybdopterin molybdotransferase: D781_1457.

## Adenine ribonucleotide biosynthesis, IMP => ADP,ATP (module M00049, complete in this genome)
1) IMP <=> N6-(1,2-Dicarboxyethyl)-AMP. GTP + IMP + L-Aspartate <=> GDP + Orthophosphate + N6-(1,2-Dicarboxyethyl)-AMP (R01135, EC 6.3.4.4). Catalysed by adenylosuccinate synthase: D781_0339.
2) N6-(1,2-Dicarboxyethyl)-AMP <=> AMP. N6-(1,2-Dicarboxyethyl)-AMP <=> Fumarate + AMP (R01083, EC 4.3.2.2). Catalysed by adenylosuccinate lyase: D781_1860.
3) AMP <=> ADP. ATP + AMP <=> 2 ADP (R00127, EC 2.7.4.3). Catalysed by adenylate kinase: D781_1062.
4) ADP <=> ATP. ATP + NDP <=> ADP + Nucleoside triphosphate (R00331, EC 2.7.4.6). Catalysed by nucleoside-diphosphate kinase: D781_3366.

## Polyamine biosynthesis, arginine => agmatine => putrescine => spermidine (module M00133, complete in this genome)
1) L-Arginine <=> Agmatine. L-Arginine <=> Agmatine + CO2 (R00566, EC 4.1.1.19). Catalysed by arginine decarboxylase: D781_3694.
2) Agmatine <=> Putrescine. Agmatine + H2O <=> Putrescine + Urea (R01157, EC 3.5.3.11). Catalysed by agmatinase: D781_3693.
3) New starting compound: S-Adenosyl-L-methionine <=> S-Adenosylmethioninamine. Reaction R00178 (D781_3729), as in step 2 of module M00034.
4) S-Adenosylmethioninamine + Putrescine <=> Spermidine. Reaction R01920 (D781_3728), as in step 3 of module M00034.

## CMP-KDO biosynthesis, ribulose-5P => CMP-KDO (module M00063, complete in this genome)
1) D-Ribulose 5-phosphate <=> D-Arabinose 5-phosphate. D-Arabinose 5-phosphate <=> D-Ribulose 5-phosphate (R01530, EC 5.3.1.13). Catalysed by arabinose-5-phosphate isomerase: D781_4102.
2) D-Arabinose 5-phosphate <=> 3-Deoxy-D-manno-octulosonate 8-phosphate. 3-Deoxy-D-manno-octulosonate 8-phosphate + Orthophosphate <=> Phosphoenolpyruvate + D-Arabinose 5-phosphate + H2O (R03254, EC 2.5.1.55). Catalysed by 2-dehydro-3-deoxyphosphooctonate aldolase (KDO 8-P synthase): D781_2551.
3) 3-Deoxy-D-manno-octulosonate 8-phosphate <=> 3-Deoxy-D-manno-octulosonate. 3-Deoxy-D-manno-octulosonate 8-phosphate + H2O <=> 3-Deoxy-D-manno-octulosonate + Orthophosphate (R03350, EC 3.1.3.45). Catalysed by 3-deoxy-D-manno-octulosonate 8-phosphate phosphatase (KDO 8-P phosphatase): D781_4103.
4) 3-Deoxy-D-manno-octulosonate <=> CMP-3-deoxy-D-manno-octulosonate. CTP + 3-Deoxy-D-manno-octulosonate <=> Diphosphate + CMP-3-deoxy-D-manno-octulosonate (R03351, EC 2.7.7.38). Catalysed by 3-deoxy-manno-octulosonate cytidylyltransferase (CMP-KDO synthetase): D781_1626.

## Assimilatory sulfate reduction, sulfate => H2S (module M00176, complete in this genome)
1) Sulfate <=> Adenylyl sulfate. ATP + Sulfate <=> Diphosphate + Adenylyl sulfate (R00529, EC 2.7.7.4). Catalysed by sulfate adenylyltransferase subunit 1: D781_0773; sulfate adenylyltransferase subunit 2: D781_0772.
2) Adenylyl sulfate <=> 3'-Phosphoadenylyl sulfate. ATP + Adenylyl sulfate <=> ADP + 3'-Phosphoadenylyl sulfate (R00509, EC 2.7.1.25). Catalysed by adenylylsulfate kinase: D781_0774.
3) 3'-Phosphoadenylyl sulfate <=> Sulfite. Thioredoxin + 3'-Phosphoadenylyl sulfate <=> Thioredoxin disulfide + Sulfite + Adenosine 3',5'-bisphosphate (R02021, EC 1.8.4.8). Catalysed by phosphoadenosine phosphosulfate reductase: D781_0768.
4) Sulfite <=> Hydrogen sulfide. Hydrogen sulfide + 3 NADP+ + 3 H2O <=> Sulfite + 3 NADPH + 3 H+ (R00858, EC 1.8.1.2). Catalysed by sulfite reductase (NADPH) flavoprotein alpha-component: D781_0766; sulfite reductase (NADPH) hemoprotein beta-component: D781_0767.

## Glycine cleavage system (module M00621, complete in this genome)
1) Glycine + Lipoylprotein <=> [Protein]-S8-aminomethyldihydrolipoyllysine + CO2 (R03425, EC 1.4.4.2). Catalysed by glycine cleavage system P protein (glycine dehydrogenase): D781_3651.
2) [Protein]-S8-aminomethyldihydrolipoyllysine + Tetrahydrofolate <=> Dihydrolipoylprotein + 5,10-Methylenetetrahydrofolate + Ammonia (R04125, EC 2.1.2.10). Catalysed by glycine cleavage system T protein (aminomethyltransferase): D781_3653.
3) Dihydrolipoylprotein <=> Lipoylprotein. Dihydrolipoylprotein + NAD+ <=> Lipoylprotein + NADH + H+ (R03815, EC 1.8.1.4). Catalysed by dihydrolipoyl dehydrogenase: D781_3746.
4) From the substrate of step 2: Glycine + Tetrahydrofolate <=> Ammonia + 5,10-Methylenetetrahydrofolate. Glycine + Tetrahydrofolate + NAD+ <=> 5,10-Methylenetetrahydrofolate + Ammonia + CO2 + NADH + H+ (R01221, EC 1.4.1.27). Catalysed by glycine cleavage system P protein (glycine dehydrogenase): D781_3651; dihydrolipoyl dehydrogenase: D781_3746; glycine cleavage system T protein (aminomethyltransferase): D781_3653; glycine cleavage system H protein: D781_3652.

## Galactose degradation, Leloir pathway, galactose => alpha-D-glucose-1P (module M00632, complete in this genome)
1) D-Galactose <=> alpha-D-Galactose (R10619, EC 5.1.3.3). Catalysed by aldose 1-epimerase: D781_1220.
2) alpha-D-Galactose <=> alpha-D-Galactose 1-phosphate. ATP + alpha-D-Galactose <=> ADP + alpha-D-Galactose 1-phosphate (R01092, EC 2.7.1.6). Catalysed by galactokinase: D781_1221.
3) alpha-D-Galactose 1-phosphate + UDP-glucose <=> UDP-alpha-D-galactose + D-Glucose 1-phosphate. UDP-glucose + alpha-D-Galactose 1-phosphate <=> D-Glucose 1-phosphate + UDP-alpha-D-galactose (R00955, EC 2.7.7.12). Catalysed by UDPglucose--hexose-1-phosphate uridylyltransferase: D781_1222.
4) UDP-alpha-D-galactose <=> UDP-glucose. UDP-glucose <=> UDP-alpha-D-galactose (R00291, EC 5.1.3.2). Catalysed by UDP-glucose 4-epimerase: D781_1509.
